Cardiolipin Biosynthesis CL(a-13:0/14:0/i-19:0/i-24:0) (SMP0309701)

Organism: Mus musculus
Category: Metabolite Pathway / Metabolic

Summary:
Cardiolipin (CL) is an important component of the inner mitochondrial membrane where it constitutes about 20% of the total lipid composition. It is essential for the optimal function of numerous enzymes that are involved in mitochondrial energy metabolism (Wikipedia). Cardiolipin biosynthesis occurs mainly in the mitochondria, but there also exists an alternative synthesis route for CDP-diacylglycerol that takes place in the endoplasmic reticulum. This second route may supplement this pathway. All membrane-localized enzymes are coloured dark green in the image. First, dihydroxyacetone phosphate (or glycerone phosphate) from glycolysis is used by the cytosolic enzyme glycerol-3-phosphate dehydrogenase [NAD(+)] to synthesize sn-glycerol 3-phosphate. Second, the mitochondrial outer membrane enzyme glycerol-3-phosphate acyltransferase esterifies an acyl-group to the sn-1 position of sn-glycerol 3-phosphate to form 1-acyl-sn-glycerol 3-phosphate (lysophosphatidic acid or LPA). Third, the enzyme 1-acyl-sn-glycerol-3-phosphate acyltransferase converts LPA into phosphatidic acid (PA or 1,2-diacyl-sn-glycerol 3-phosphate) by esterifying an acyl-group to the sn-2 position of the glycerol backbone. PA is then transferred to the inner mitochondrial membrane to continue cardiolipin synthesis. Fourth, magnesium-dependent phosphatidate cytidylyltransferase catalyzes the conversion of PA into CDP-diacylglycerol. Fifth, CDP-diacylglycerol--glycerol-3-phosphate 3-phosphatidyltransferase synthesizes phosphatidylglycerophosphate (PGP). Sixth, phosphatidylglycerophosphatase and protein-tyrosine phosphatase dephosphorylates PGP to form phosphatidylglycerol (PG). Last, cardiolipin synthase catalyzes the synthesis of cardiolipin by transferring a phosphatidyl group from a second CDP-diacylglycerol to PG. It requires a divalent metal cation cofactor.

References:
PMID 3027100, PMID 3755721, PMID 3015943, PMID 1721057, PMID 16682971, PMID 16141072